A KEGG organism pathway
Organism: Mycoplasma mycoides subsp. mycoides SC PG1 (Prokaryotes > Bacteria > Mycoplasmatota > Mycoplasma)
Genes are placed on KEGG's reference pathway by orthology. The organism may not use every step.

Reaction sequence 1 (genes listed for only part of it)
Step 1: IMP => N6-(1,2-Dicarboxyethyl)-AMP. GTP + IMP + L-Aspartate <=> GDP + Orthophosphate + N6-(1,2-Dicarboxyethyl)-AMP (R01135, EC 6.3.4.4). Catalysed by adenylosuccinate synthase: purA (MSC_0850).
Step 2: N6-(1,2-Dicarboxyethyl)-AMP => AMP. N6-(1,2-Dicarboxyethyl)-AMP <=> Fumarate + AMP (R01083, EC 4.3.2.2). Catalysed by adenylosuccinate lyase: purB (MSC_0849).
Step 3: AMP <=> ADP. ATP + AMP <=> 2 ADP (R00127, EC 2.7.4.3). Catalysed by adenylate kinase: adk (MSC_0725).
Step 4: ADP <=> ATP. Reaction R00331. No gene is listed for this step.

Further reactions
1-(5'-Phosphoribosyl)-5-amino-4-(N-succinocarboxamide)-imidazole <=> 1-(5'-Phosphoribosyl)-5-amino-4-imidazolecarboxamide. 1-(5'-Phosphoribosyl)-5-amino-4-(N-succinocarboxamide)-imidazole <=> Fumarate + 1-(5'-Phosphoribosyl)-5-amino-4-imidazolecarboxamide (R04559, EC 4.3.2.2). Catalysed by adenylosuccinate lyase: purB.
Inosine <=> Hypoxanthine. Inosine + Orthophosphate <=> Hypoxanthine + alpha-D-Ribose 1-phosphate (R01863, EC 2.4.2.1). Catalysed by purine-nucleoside phosphorylase: pnp (MSC_0835).
GMP <=> GDP. ATP + GMP <=> ADP + GDP (R00332, EC 2.7.4.8). Catalysed by guanylate kinase: gmk (MSC_0218).
Guanosine <=> Guanine. Guanosine + Orthophosphate <=> Guanine + alpha-D-Ribose 1-phosphate (R02147, EC 2.4.2.1). Catalysed by purine-nucleoside phosphorylase: pnp.
D-Ribose 5-phosphate => 5-Phospho-alpha-D-ribose 1-diphosphate. ATP + D-Ribose 5-phosphate <=> AMP + 5-Phospho-alpha-D-ribose 1-diphosphate (R01049, EC 2.7.6.1). Catalysed by ribose-phosphate pyrophosphokinase: prs (MSC_0952).
1-(5'-Phosphoribosyl)-5-amino-4-imidazolecarboxamide <=> 5-Amino-4-imidazolecarboxyamide. 1-(5'-Phosphoribosyl)-5-amino-4-imidazolecarboxamide + Diphosphate <=> 5-Amino-4-imidazolecarboxyamide + 5-Phospho-alpha-D-ribose 1-diphosphate (R04378, EC 2.4.2.7). Catalysed by adenine phosphoribosyltransferase: apt (MSC_0474).
Hypoxanthine => IMP. IMP + Diphosphate <=> Hypoxanthine + 5-Phospho-alpha-D-ribose 1-diphosphate (R01132, EC 2.4.2.8). Catalysed by hypoxanthine phosphoribosyltransferase: hpt (MSC_0256), hpt (MSC_0848).
Adenine <=> Deoxyadenosine. Deoxyadenosine + Orthophosphate <=> Adenine + 2-Deoxy-D-ribose 1-phosphate (R02557, EC 2.4.2.1). Catalysed by purine-nucleoside phosphorylase: pnp.
Deoxyadenosine => dAMP. ATP + Deoxyadenosine <=> ADP + dAMP (R02089, EC 2.7.1.76). Catalysed by deoxyadenosine/deoxycytidine kinase: MSC_0325, MSC_0444.
dAMP <=> dADP. ATP + dAMP <=> ADP + dADP (R01547, EC 2.7.4.3). Catalysed by adenylate kinase: adk.
Deoxyinosine <=> Hypoxanthine. Deoxyinosine + Orthophosphate <=> Hypoxanthine + 2-Deoxy-D-ribose 1-phosphate (R02748, EC 2.4.2.1). Catalysed by purine-nucleoside phosphorylase: pnp.
AMP <=> Adenine. AMP + Diphosphate <=> Adenine + 5-Phospho-alpha-D-ribose 1-diphosphate (R00190, EC 2.4.2.7). Catalysed by adenine phosphoribosyltransferase: apt.
Adenosine <=> Adenine. Adenosine + Orthophosphate <=> Adenine + alpha-D-Ribose 1-phosphate (R01561, EC 2.4.2.1). Catalysed by purine-nucleoside phosphorylase: pnp.
Xanthine => Xanthosine 5'-phosphate. Xanthosine 5'-phosphate + Diphosphate <=> Xanthine + 5-Phospho-alpha-D-ribose 1-diphosphate (R02142, EC 2.4.2.8). Catalysed by hypoxanthine phosphoribosyltransferase: hpt.
Xanthosine <=> Xanthine. Xanthosine + Orthophosphate <=> Xanthine + alpha-D-Ribose 1-phosphate (R02297, EC 2.4.2.1). Catalysed by purine-nucleoside phosphorylase: pnp.
Carbamoyl phosphate => HCO3- + Ammonia. ATP + Ammonia + HCO3- <=> ADP + Carbamoyl phosphate + H2O (R00150, EC 2.7.2.2). Catalysed by carbamate kinase: arcC (MSC_0700), arcC (MSC_0864), arcC (MSC_0877).
ADP => dADP. dADP + Thioredoxin disulfide + H2O <=> Thioredoxin + ADP (R02017, EC 1.17.4.1). Catalysed by ribonucleoside-diphosphate reductase alpha chain: nrdE (MSC_0853); ribonucleoside-diphosphate reductase beta chain: nrdF (MSC_0855).
GMP => IMP. IMP + Ammonia + NADP+ <=> GMP + NADPH + H+ (R01134, EC 1.7.1.7). Catalysed by GMP reductase: guaC (MSC_0050).
Guanine => GMP. GMP + Diphosphate <=> Guanine + 5-Phospho-alpha-D-ribose 1-diphosphate (R01229, EC 2.4.2.8). Catalysed by hypoxanthine phosphoribosyltransferase: hpt.
GDP => dGDP. dGDP + Thioredoxin disulfide + H2O <=> GDP + Thioredoxin (R02019, EC 1.17.4.1). Catalysed by ribonucleoside-diphosphate reductase alpha chain: nrdE; ribonucleoside-diphosphate reductase beta chain: nrdF.
dGTP => dGMP. dGTP + H2O <=> dGMP + Diphosphate (R01855, EC 3.6.1.-). Catalysed by XTP/dITP diphosphohydrolase: MSC_0616.
dGMP <=> dGDP. ATP + dGMP <=> ADP + dGDP (R02090, EC 2.7.4.8). Catalysed by guanylate kinase: gmk.
N6-Succino-2-amino-2'-deoxyadenylate => dZMP. N6-Succino-2-amino-2'-deoxyadenylate <=> dZMP + Fumarate (R12851, EC 4.3.2.2). Catalysed by adenylosuccinate lyase: purB.
dZMP => dZDP. dZMP + ATP <=> dZDP + ADP (R12852, EC 2.7.4.8). Catalysed by guanylate kinase: gmk.
Deoxyguanosine <=> Guanine. Deoxyguanosine + Orthophosphate <=> Guanine + 2-Deoxy-D-ribose 1-phosphate (R01969, EC 2.4.2.1). Catalysed by purine-nucleoside phosphorylase: pnp.
GTP => Guanosine 3'-diphosphate 5'-triphosphate. ATP + GTP <=> AMP + Guanosine 3'-diphosphate 5'-triphosphate (R00429, EC 2.7.6.5). Catalysed by GTP diphosphokinase / guanosine-3',5'-bis(diphosphate) 3'-diphosphatase: relA (MSC_0475).
Guanosine 3',5'-bis(diphosphate) <=> GDP. Guanosine 3',5'-bis(diphosphate) + H2O <=> GDP + Diphosphate (R00336, EC 3.1.7.2). Catalysed by GTP diphosphokinase / guanosine-3',5'-bis(diphosphate) 3'-diphosphatase: relA.
ITP => IMP. ITP + H2O <=> IMP + Diphosphate (R00720, EC 3.6.1.66). Catalysed by XTP/dITP diphosphohydrolase: MSC_0616.
alpha-D-Ribose 1-phosphate <=> D-Ribose 5-phosphate (R01057, EC 5.4.2.2). Catalysed by phosphoglucomutase: manB (MSC_0829).
XTP => Xanthosine 5'-phosphate. XTP + H2O <=> Xanthosine 5'-phosphate + Diphosphate (R02720, EC 3.6.1.66). Catalysed by XTP/dITP diphosphohydrolase: MSC_0616.
dITP => 2'-Deoxyinosine 5'-phosphate. dITP + H2O <=> 2'-Deoxyinosine 5'-phosphate + Diphosphate (R03531, EC 3.6.1.66). Catalysed by XTP/dITP diphosphohydrolase: MSC_0616.
2',3'-Cyclic AMP => 3'-AMP. 2',3'-Cyclic AMP + H2O <=> 3'-AMP (R03537, EC 3.1.4.16). Catalysed by 2',3'-cyclic-nucleotide 2'-phosphodiesterase: MSC_0491.
2',3'-Cyclic GMP => Guanosine 3'-phosphate. 2',3'-Cyclic GMP + H2O <=> Guanosine 3'-phosphate (R05135, EC 3.1.4.16). Catalysed by 2',3'-cyclic-nucleotide 2'-phosphodiesterase: MSC_0491.

The pathway described above: Purine metabolism - Mycoplasma mycoides subsp. mycoides SC PG1
KEGG pathway mmy00230
Class: Metabolism > Nucleotide metabolism

Modules complete in this genome
PRPP biosynthesis, ribose-5P => PRPP (M00005)
